Glutathione metabolism in Staphylococcus aureus M0584
Subsystem of AGORA2 Staphylococcus aureus M0584, a genome-scale metabolic model of Staphylococcus aureus M0584, version 2.01. It holds 6 reactions and 4 genes.

reaction | equation | compartment | EC | gene rule | PMID
5GLUP5T1: (5-Glutamyl)-peptide:amino-acid 5-glutamyltransferase | L-3-Cyanoalanine + L-glutamate + H+ ⇌ gamma-Glutamyl-beta-cyanoalanine + H2O | cytosol | 2.3.2.2 | UIM_RS04895 | -
5GLUP5T2: (5-Glutamyl)-peptide:amino-acid 5-glutamyltransferase | L-3-Cyanoalanine + L-glutamate + 2 H+ → gamma-Glutamyl-3-aminopropiononitrile + CO2 + H2O | cytosol | 2.3.2.2 | UIM_RS04895 | -
AMPTASECG: Alanyl Aminopeptidase (Cys-Gly) | L-cysteinylglycine + H2O → L-cysteine + Glycine | cytosol | 3.4.11.1, 3.4.11.2, 3.4.11.23, 3.4.13.-, 3.4.13.18 | UIM_RS13460 or UIM_RS08320 or UIM_RS11550 | -
GLUCYS: Gamma-Glutamylcysteine Synthetase | ATP + L-cysteine + L-glutamate → ADP + gamma-L-Glutamyl-L-cysteine + H+ + phosphate | cytosol | 6.3.2.2 | - | -
GTHS: Glutathione Synthetase | ATP + gamma-L-Glutamyl-L-cysteine + Glycine → ADP + Reduced glutathione + H+ + phosphate | cytosol | 6.3.2.3 | - | -
GGTA: Gamma-glutamyltransferase | L-cysteinylglycine + L-glutamate → Reduced glutathione + H2O | cytosol | 2.3.2.2 | UIM_RS04895 | -

Genes: UIM_RS04895, UIM_RS13460, UIM_RS08320, UIM_RS11550